I49 (AGStecher/OMM12-Resource): L-tryptophan degradation V (side chain pathway)
Organism: Limosilactobacillus reuteri
25 reactions and 8 genes.

reaction | equation | compartment | EC | gene rule | PMID
Ethanol:NAD+ oxidoreductase | NAD + Ethanol ⇌ H+ + NADH + Acetaldehyde | cytosol | 1.1.1.1 | QQR15284_1 | -
Acetaldehyde:NAD+ oxidoreductase | H2O + NAD + Acetaldehyde → 2 H+ + NADH + Acetate | cytosol | 1.2.1.3, 1.1.1.70 | QQR15551_1 | -
Acetaldehyde:NADP+ oxidoreductase | H2O + NADP + Acetaldehyde → 2 H+ + NADPH + Acetate | cytosol | 1.2.1.4 | QQR15551_1 | -
3-aminopropanal:NAD+ oxidoreductase | 2 H+ + NADH + beta-Alanine ⇌ H2O + NAD + 3-Aminopropanal | cytosol | 1.2.1.3, 1.1.1.70 | QQR15551_1 | -
Glycerol:NAD+ oxidoreductase | NAD + Glycerol ⇌ H+ + NADH + D-Glyceraldehyde | cytosol | 1.1.1.1 | QQR13880_1 or QQR13989_1 or QQR14394_1 or QQR15113_1 or QQR15284_1 or QQR15514_1 | -
Retinol:NAD+ oxidoreductase | NAD + Retinol ⇌ H+ + NADH + Retinal | cytosol | 1.1.1.1 | QQR15284_1 | -
Propane-1,3-diol:NAD+ 1-oxidoreductase | H+ + NADH + Propanal ⇌ NAD + Optal | cytosol | 1.1.1.1 | QQR15284_1 or QQR15554_1 | -
Phenylethylalcohol:NAD+ oxidoreductase | NAD + 2-phenylethanol ⇌ H+ + NADH + alpha-Tolualdehyde | cytosol | 1.1.1.1 | QQR15284_1 | -
Phenylacetaldehyde:NAD+ oxidoreductase | H2O + NAD + alpha-Tolualdehyde ⇌ H+ + NADH + PACT | cytosol | 1.2.1.39 | QQR15551_1 | -
3,4-Dihydroxyphenylacetaldehyde:NAD+ oxidoreductase | H2O + NAD + Protocatechuatealdehyde ⇌ 2 H+ + NADH + Homoprotocatechuate | cytosol | 1.2.1.3, 1.1.1.70 | QQR15551_1 | -
4-Hydroxyphenylethanol:NAD+ oxidoreductase | NAD + Tyrosol ⇌ H+ + NADH + 4-Hydroxyphenylacetaldehyde | cytosol | 1.1.1.1 | QQR15284_1 | -
4-Hydroxyphenylacetaldehyde:NAD+ oxidoreductase | H2O + NAD + 4-Hydroxyphenylacetaldehyde ⇌ 2 H+ + NADH + 4-Hydroxyphenylacetate | cytosol | 1.2.1.29 | - | -
rxn03282 | NAD + 5beta-Cholestane-3alpha,7alpha,26-triol ⇌ H+ + NADH + 3alpha,7alpha-Dihydroxy-5beta-cholestan-26-al | cytosol | 1.1.1.1 | QQR15284_1 | -
3,4-Dihydroxyphenylethyleneglycol:NAD+ oxidoreductase | NAD + 3,4-Dihydroxyphenylethyleneglycol ⇌ H+ + NADH + 3,4-Dihydroxymandelaldehyde | cytosol | 1.1.1.1 | QQR15284_1 | -
3,4-Dihydroxymandelaldehyde:NAD+ oxidoreductase | H2O + NAD + 3,4-Dihydroxymandelaldehyde ⇌ 2 H+ + NADH + Dihydroxymandelic acid | cytosol | 1.2.1.3, 1.1.1.70 | QQR15551_1 | -
3-Methoxy-4-hydroxyphenylglycolaldehyde:NAD+ oxidoreductase | H2O + NAD + 3-Methoxy-4-hydroxyphenylglycolaldehyde ⇌ 2 H+ + NADH + Vanillylmandelic acid | cytosol | 1.2.1.3, 1.1.1.70 | QQR15551_1 | -
3-Methylbutanol:NAD(P) oxidoreductase | NAD + Isoamyl alcohol ⇌ H+ + NADH + 3-Methylbutanal | cytosol | 1.1.1.1 | QQR15284_1 | -
1-hydroxymethylnaphthalene:NAD+ oxidoreductase | NAD + 1-Naphthalenemethanol ⇌ H+ + NADH + 1-Naphthaldehyde | cytosol | 1.1.1.1 | QQR15284_1 | -
(2-naphthyl)methanol:NAD+ oxidoreductase | NAD + (2-Naphthyl)methanol ⇌ H+ + NADH + 2-Naphthaldehyde | cytosol | 1.1.1.1 | QQR15284_1 | -
Trichloroethanol:NAD+ oxidoreductase | H+ + NADH + Chloral hydrate → H2O + NAD + Trichloroethanol | cytosol | 1.1.1.1 | QQR15284_1 | -
alcophosphamide:NAD+ oxidoreductase | H+ + NADH + Aldophosphamide ⇌ NAD + Alcophosphamide | cytosol | 1.1.1.1 | QQR15284_1 | -
2-phenyl-1,3-propanediol monocarbamate:NAD+ oxidoreductase | NAD + 2-Phenyl-1,3-propanediol monocarbamate ⇌ H+ + NADH + 3-Carbamoyl-2-phenylpropionaldehyde | cytosol | 1.1.1.1 | QQR15284_1 | -
4-hydroxy-5-phenyltetrahydro-1,3-oxazin-2-one:NAD+ oxidoreductase | NAD + 4-Hydroxy-5-phenyltetrahydro-1,3-oxazin-2-one ⇌ H+ + NADH + 5-Phenyl-1,3-oxazinane-2,4-dione | cytosol | 1.1.1.1 | QQR15284_1 | -
trans-3-Chloro-2-propene-1-ol:NAD+ oxidoreductase | NAD + trans-3-Chloro-2-propene-1-ol ⇌ H+ + NADH + 3-Chloroallyl aldehyde | cytosol | 1.1.1.1 | QQR15284_1 | -
cis-3-Chloro-2-propene-1-ol:NAD+ oxidoreductase | NAD + cis-3-Chloro-2-propene-1-ol ⇌ H+ + NADH + cis-3-Chloroallyl aldehyde | cytosol | 1.1.1.1 | QQR15284_1 | -